One subsystem of AGORA 1.03 Bacteroides oleiciplenus YIT 12058, a genome-scale metabolic model of Bacteroides oleiciplenus YIT 12058: 18 reactions and 8 genes.

1. Chorismate pyruvate lyase, EC 4.1.3.40
   chorismate → 4-hydroxybenzoate + pyruvate  (cytosol)
   Genes: unknown gene

2. Hydroxybenzoate octaprenyltransferase, EC 2.5.1.39
   4-hydroxybenzoate + all-trans-Octaprenyl diphosphate → 3-Octaprenyl-4-hydroxybenzoate + Diphosphate  (cytosol)
   Genes: unknown gene

3. Octaprenyl-hydroxybenzoate decarboxylase, EC 4.1.1.98
   3-Octaprenyl-4-hydroxybenzoate + H+ → 2-Octaprenylphenol + CO2  (cytosol)
   Genes: unknown gene

4. 2-Octaprenylphenol hydroxylase (anaerobic)
   2-Octaprenylphenol + 2 ATP + 3 H2O + NAD+ → 2-Octaprenyl-6-hydroxyphenol + 2 ADP + 3 H+ + NADH + 2 phosphate  (cytosol)

5. 2-octaprenyl-6-hydroxyphenol methylase, EC 2.1.1.222
   2-Octaprenyl-6-hydroxyphenol + S-Adenosyl-L-methionine → 2-Octaprenyl-6-methoxyphenol + S-Adenosyl-L-homocysteine + H+  (cytosol)
   Genes: 742727.4.peg.2558

6. 2-octaprenyl-6-methoxyphenol hydroxylase (anaerobic)
   2-Octaprenyl-6-methoxyphenol + 2 ATP + 3 H2O + NAD+ → 2-Octaprenyl-6-methoxy-1,4-benzoquinol + 2 ADP + 3 H+ + NADH + 2 phosphate  (cytosol)

7. 2-Octaprenyl-6-methoxy-benzoquinol methylase, EC 2.1.1.201
   2-Octaprenyl-6-methoxy-1,4-benzoquinol + S-Adenosyl-L-methionine → 2-Octaprenyl-3-methyl-6-methoxy- 1,4-benzoquinol + S-Adenosyl-L-homocysteine + H+  (cytosol)
   Genes: 742727.4.peg.4198

8. 2-Octaprenyl-3-methyl-6-methoxy-1,4-benzoquinol hydroxylase (anaerobic)
   2-Octaprenyl-3-methyl-6-methoxy- 1,4-benzoquinol + 2 ATP + 3 H2O + NAD+ → 2-Octaprenyl-3-methyl-5-hydroxy-6-methoxy-1,4-benzoquinol + 2 ADP + 3 H+ + NADH + 2 phosphate  (cytosol)

9. 3-Dimethylubiquinonol 3-methyltransferase, EC 2.1.1.64
   2-Octaprenyl-3-methyl-5-hydroxy-6-methoxy-1,4-benzoquinol + S-Adenosyl-L-methionine → S-Adenosyl-L-homocysteine + H+ + Ubiquinol-8  (cytosol)
   Genes: 742727.4.peg.2558

10. S-adenosylmethione:2-demthylmenaquinone methyltransferase (menaquinone 7), reversed
   S-Adenosyl-L-homocysteine + H+ + Menaquinone 7 → 2-Demethylmenaquinone 7 + S-Adenosyl-L-methionine  (cytosol)
   Genes: unknown gene

11. 1,4-dihydroxy-2-naphthoate polyprenyltransferase
   2-Demethylmenaquinone 7 + CO2 + NADH + Diphosphate → 1,4-Dihydroxy-2-naphthoate + all-trans-Heptaprenyl diphosphate + NAD+  (cytosol)
   Genes: unknown gene

12. 1,4-dihydroxy-2-naphthoate octaprenyltransferase (EC 2.5.1.74)
   1,4-Dihydroxy-2-naphthoate + Phytyl diphosphate ⇌ CO2 + Demethylphylloquinone + H+ + Diphosphate  (cytosol)
   Genes: g.27474.CDS.3011 or g.27474.CDS.4040

13. 2-heptaprenyl-1,4-naphthoquinone methyltransferase (EC 2.1.1.163)
   S-Adenosyl-L-methionine + Demethylphylloquinone ⇌ S-Adenosyl-L-homocysteine + H+ + phylloquinone  (cytosol)
   Genes: g.27474.CDS.4435 or g.27474.CDS.4435

14. S-adenosylmethione:2-demthylmenaquinone methyltransferase (menaquinone 8)
   2-Demethylmenaquinone 8 + S-Adenosyl-L-methionine ⇌ S-Adenosyl-L-homocysteine + H+ + Menaquinone 8  (cytosol)
   Genes: g.27474.CDS.4435

15. 1,4-dihydroxy-2-naphthoate octaprenyltransferase
   1,4-Dihydroxy-2-naphthoate + all-trans-Octaprenyl diphosphate → 2-Demethylmenaquinone 8 + CO2 + H+ + Diphosphate  (cytosol)
   Genes: 742727.4.peg.3296 or 742727.4.peg.4242

16. 1,4-dihydroxy-2-naphthoate octaprenyltransferase, EC 2.5.1.74
   1,4-Dihydroxy-2-naphthoate + H+ + all-trans-Octaprenyl diphosphate → 2-Demethylmenaquinol 8 + CO2 + Diphosphate  (cytosol)
   Genes: g.27474.CDS.4040 or g.27474.CDS.3011

17. S-adenosylmethione:2-demthylmenaquinole methyltransferase (menaquinone 8), EC 2.1.1.163
   2-Demethylmenaquinol 8 + S-Adenosyl-L-methionine → S-Adenosyl-L-homocysteine + H+ + Menaquinol 8  (cytosol)
   Genes: 742727.4.peg.4198

18. 2-succinyl-5-enolpyruvyl-6-hydroxy-3-cyclohexene-1-carboxylic-acid synthase
   2-Oxoglutarate + H+ + Isochorismate → 2-Succinyl-5-enolpyruvyl-6-hydroxy-3-cyclohexene-1-carboxylate + CO2  (cytosol)
   Genes: 742727.4.peg.3985

Genes: 742727.4.peg.4198, g.27474.CDS.4435, g.27474.CDS.3011, g.27474.CDS.4040, 742727.4.peg.3296, 742727.4.peg.4242, 742727.4.peg.2558, 742727.4.peg.3985

Subsystem: Ubiquinone and other terpenoid-quinone biosynthesis